modelPP_hLF (edkerk/pcSecYeastSpecies): Transport (part 1 of 32)
Organism: Komagataella phaffii GS115
6212 reactions and 186 genes.
The model file names no subsystems; reactions are grouped by the subsystem or pathway that their identifiers have in BiGG, VMH, KEGG or MetaCyc, so a group may be only a fragment of its pathway.

reaction | equation | compartment | EC | gene rule | PMID
ADP transport into nucleus | ADP [cytoplasm] <-> ADP [nucleus] | several | - | - | -
(GlcNAc)2(Man)5(PP-Dol)1 Transport, ER | (alpha-D-Mannosyl)4-beta-D-mannosyl-diacetylchitobiosyldiphosphodolichol [cytoplasm] <-> (alpha-D-Mannosyl)4-beta-D-mannosyl-diacetylchitobiosyldiphosphodolichol [endoplasmic reticulum] | several | - | - | -
Sphingosine transport, ER | sphingosine 1-phosphate [cytoplasm] <-> sphingosine 1-phosphate [endoplasmic reticulum] | several | - | - | -
O-linked mannosyl transport, Golgi | (Man)1 (Ser/Thr)1 [endoplasmic reticulum] <-> (Man)1 (Ser/Thr)1 [Golgi] | several | - | - | -
Chitin transport, Golgi | Chitin (monomer) [Golgi] <-> Chitin (monomer) [cytoplasm] | several | - | - | -
chitin permease | Chitin (monomer) [extracellular] <-> Chitin (monomer) [cytoplasm] | several | - | - | -
Mannan transport into Golgi | Mannan [cytoplasm] <-> Mannan [Golgi] | several | - | - | -
Average fatty acyl-CoA transport into mitochondria | Average acyl-CoA [cytoplasm] <-> Average acyl-CoA [mitochondrion] | several | - | - | -
Average fatty acid transport into mitochondria | Average fatty acid [cytoplasm] <-> Average fatty acid [mitochondrion] | several | - | - | -
Cardiolipin transport to cytosol for phospholipid composition | Cardiolipin, yeast-specific [mitochondrion] <-> Cardiolipin, yeast-specific [cytoplasm] | several | - | - | -
NADH transport into ER | NADH [cytoplasm] <-> NADH [endoplasmic reticulum] | several | - | - | -
NAD transport into ER | NAD+ [cytoplasm] <-> NAD+ [endoplasmic reticulum] | several | - | - | -
NADPH transport into ER | NADPH [cytoplasm] <-> NADPH [endoplasmic reticulum] | several | - | - | -
NADP transport into ER | NADP [cytoplasm] <-> NADP [endoplasmic reticulum] | several | - | - | -
D-glucosaminylphosphatidylinositol flipping to ER | D-glucosaminylphosphatidylinositol [cytoplasm] -> D-glucosaminylphosphatidylinositol [endoplasmic reticulum] | several | - | - | -
Diacylglycerol transport into ER | 1,2-Diacylglycerol, yeast-specific [cytoplasm] <-> 1,2-Diacylglycerol, yeast-specific [endoplasmic reticulum] | several | - | - | -
Phosphatidylethanolamine transport into ER | phosphatidylethanolamine, yeast-specific [cytoplasm] <-> phosphatidylethanolamine, yeast-specific [endoplasmic reticulum] | several | - | - | -
Phosphatidate transport into ER | Phosphatidate, yeast-specific [cytoplasm] <-> Phosphatidate, yeast-specific [endoplasmic reticulum] | several | - | - | -
Dolichol transport, ER | Dolichol [cytoplasm] <-> Dolichol [endoplasmic reticulum] | several | - | - | -
1-Phosphatidyl-1D-myo-inositol 4-phosphate nuclear transport | 1-Phosphatidyl-1D-myo-inositol 4-phosphate [cytoplasm] <-> 1-Phosphatidyl-1D-myo-inositol 4-phosphate [nucleus] | several | - | - | -
D-alanine reversible transport via proton symport | H+ [extracellular] + D-Alanine [extracellular] <-> H+ [cytoplasm] + D-Alanine [cytoplasm] | several | - | - | -
D-phenylalanine reversible transport via proton symport | H+ [extracellular] + D-Phenylalanine [extracellular] <-> H+ [cytoplasm] + D-Phenylalanine [cytoplasm] | several | - | - | -
fumarate reversible transport via symport | H+ [extracellular] + Fumarate [extracellular] <-> H+ [cytoplasm] + Fumarate [cytoplasm] | several | - | - | -
fumarate reductase, cytosolic/mitochondrial | FADH2 [mitochondrion] + Fumarate [cytoplasm] -> FAD [mitochondrion] + Succinate [cytoplasm] | several | - | PAS_chr3_0225 | -
malate/succinate mitochondrial shuttle | L-Malate [mitochondrion] + Succinate [cytoplasm] -> L-Malate [cytoplasm] + Succinate [mitochondrion] | several | - | PAS_chr1-1_0401 | -
L-malate reversible transport via proton symport | H+ [extracellular] + L-Malate [extracellular] <-> H+ [cytoplasm] + L-Malate [cytoplasm] | several | - | - | -
alpha-ketoglutarate/malate transporter into peroxisomes | 2-Oxoglutarate [cytoplasm] + L-Malate [peroxisome] <-> L-Malate [cytoplasm] + 2-Oxoglutarate [peroxisome] | several | - | - | -
malate/succinate mitochondrial shuttle | L-Malate [cytoplasm] + Succinate [mitochondrion] -> L-Malate [mitochondrion] + Succinate [cytoplasm] | several | - | PAS_chr1-1_0401 | -
malate/succinate mitochondrial shuttle | L-Malate [mitochondrion] + Succinate [cytoplasm] -> L-Malate [cytoplasm] + Succinate [mitochondrion] | several | - | PAS_chr4_0877 | -
malate/succinate mitochondrial shuttle | L-Malate [cytoplasm] + Succinate [mitochondrion] -> L-Malate [mitochondrion] + Succinate [cytoplasm] | several | - | PAS_chr4_0877 | -
citrate transport, mitochondrial | L-Malate [mitochondrion] + Citrate [cytoplasm] -> L-Malate [cytoplasm] + Citrate [mitochondrion] | several | - | PAS_chr3_0177 | -
citrate transport, mitochondrial | Phosphoenolpyruvate [cytoplasm] + Citrate [mitochondrion] -> Citrate [cytoplasm] + Phosphoenolpyruvate [mitochondrion] | several | - | PAS_chr3_0177 | -
Citrate transport into peroxisomes via diffusion | Citrate [cytoplasm] <-> Citrate [peroxisome] | several | - | - | -
citrate transport, mitochondrial | Citrate [cytoplasm] + Phosphoenolpyruvate [mitochondrion] -> Phosphoenolpyruvate [cytoplasm] + Citrate [mitochondrion] | several | - | PAS_chr3_0177 | -
citrate transport, mitochondrial | L-Malate [cytoplasm] + Citrate [mitochondrion] -> L-Malate [mitochondrion] + Citrate [cytoplasm] | several | - | PAS_chr3_0177 | -
citrate transport, mitochondrial | L-Malate [mitochondrion] + Citrate [cytoplasm] -> L-Malate [cytoplasm] + Citrate [mitochondrion] | several | - | PAS_chr1-4_0420 | -
citrate transport, mitochondrial | L-Malate [cytoplasm] + Citrate [mitochondrion] -> L-Malate [mitochondrion] + Citrate [cytoplasm] | several | - | PAS_chr1-4_0420 | -
citrate transport, mitochondrial | L-Malate [mitochondrion] + Citrate [cytoplasm] -> L-Malate [cytoplasm] + Citrate [mitochondrion] | several | - | PAS_chr3_0769 | -
citrate transport, mitochondrial | L-Malate [cytoplasm] + Citrate [mitochondrion] -> L-Malate [mitochondrion] + Citrate [cytoplasm] | several | - | PAS_chr3_0769 | -
citrate transport, mitochondrial | Isocitrate [mitochondrion] + Citrate [cytoplasm] -> Isocitrate [cytoplasm] + Citrate [mitochondrion] | several | - | PAS_chr3_0177 | -
citrate transport, mitochondrial | Isocitrate [cytoplasm] + Citrate [mitochondrion] -> Isocitrate [mitochondrion] + Citrate [cytoplasm] | several | - | PAS_chr3_0177 | -
citrate transport, mitochondrial | Isocitrate [mitochondrion] + Citrate [cytoplasm] -> Isocitrate [cytoplasm] + Citrate [mitochondrion] | several | - | PAS_chr3_0769 | -
citrate transport, mitochondrial | Isocitrate [cytoplasm] + Citrate [mitochondrion] -> Isocitrate [mitochondrion] + Citrate [cytoplasm] | several | - | PAS_chr3_0769 | -
alpha-ketoglutarate/malate transporter | L-Malate [cytoplasm] + 2-Oxoglutarate [mitochondrion] -> 2-Oxoglutarate [cytoplasm] + L-Malate [mitochondrion] | several | - | PAS_chr3_0040 | -
2-oxodicarboylate transporter, mitochondrial | 2-Oxoglutarate [cytoplasm] + Oxaloglutarate [mitochondrion] -> 2-Oxoglutarate [mitochondrion] + Oxaloglutarate [cytoplasm] | several | - | PAS_chr3_0040 | -
2-oxodicarboylate transporter, mitochondrial | 2-Oxoglutarate [mitochondrion] + Oxaloglutarate [cytoplasm] -> 2-Oxoglutarate [cytoplasm] + Oxaloglutarate [mitochondrion] | several | - | PAS_chr3_0040 | -
2-oxoadipate shuttle (cytosol/mitochondria) | 2-Oxoglutarate [cytoplasm] + 2-Oxoadipate [mitochondrion] -> 2-Oxoglutarate [mitochondrion] + 2-Oxoadipate [cytoplasm] | several | - | PAS_chr3_0040 | -
2-oxoadipate shuttle (cytosol/mitochondria) | 2-Oxoglutarate [mitochondrion] + 2-Oxoadipate [cytoplasm] -> 2-Oxoglutarate [cytoplasm] + 2-Oxoadipate [mitochondrion] | several | - | PAS_chr3_0040 | -
malate transport, mitochondrial | Phosphate [mitochondrion] + L-Malate [cytoplasm] -> Phosphate [cytoplasm] + L-Malate [mitochondrion] | several | - | PAS_chr1-1_0402 | -
malate transport, mitochondrial | Phosphate [mitochondrion] + L-Malate [cytoplasm] -> Phosphate [cytoplasm] + L-Malate [mitochondrion] | several | - | PAS_chr4_0877 | -
succinate transport, mitochondrial | Phosphate [mitochondrion] + Succinate [cytoplasm] -> Phosphate [cytoplasm] + Succinate [mitochondrion] | several | - | PAS_chr4_0877 | -
succinate-fumarate transport, mitochondrial | Fumarate [mitochondrion] + Succinate [cytoplasm] -> Succinate [mitochondrion] + Fumarate [cytoplasm] | several | - | PAS_chr4_0877 | -
succinate-fumarate transport, mitochondrial | Fumarate [mitochondrion] + Succinate [cytoplasm] -> Succinate [mitochondrion] + Fumarate [cytoplasm] | several | - | PAS_chr4_0688 | -
succinate-fumarate transport, mitochondrial | Fumarate [mitochondrion] + Succinate [cytoplasm] -> Succinate [mitochondrion] + Fumarate [cytoplasm] | several | - | PAS_chr2-1_0166 | -
Indoleacetaldehyde transport (extracellular) | Indole-3-acetaldehyde [cytoplasm] <-> Indole-3-acetaldehyde [extracellular] | several | - | - | -
inosine transport in via proton symport | H+ [extracellular] + Inosine [extracellular] -> H+ [cytoplasm] + Inosine [cytoplasm] | several | - | - | -
phosphatidate reversible transport, mitochondrial, yeast-specific | Phosphatidate, yeast-specific [cytoplasm] <-> Phosphatidate, yeast-specific [mitochondrion] | several | - | - | -
riboflavin transport in via proton symport | Riboflavin [extracellular] + H+ [extracellular] -> H+ [cytoplasm] + Riboflavin [cytoplasm] | several | - | - | -
thymidine transport in via proton symport | H+ [extracellular] + Thymidine [extracellular] -> H+ [cytoplasm] + Thymidine [cytoplasm] | several | - | - | -
(R,R)-butanediol transport | BDOH [cytoplasm] <-> BDOH [extracellular] | several | - | - | -
sulfur diffusion | Sulfur [extracellular] -> Sulfur [cytoplasm] | several | - | - | -
sulfur diffusion | Sulfur [cytoplasm] <-> Sulfur [mitochondrion] | several | - | - | -
Palmitoyl-CoA transport | Palmitoyl-CoA [cytoplasm] <-> Palmitoyl-CoA [endoplasmic reticulum] | several | - | - | -
Acetate transport into ER | Acetate [endoplasmic reticulum] <-> Acetate [cytoplasm] | several | - | - | -
acetate transporter | Acetate [cytoplasm] -> Acetate [extracellular] | several | - | PAS_chr1-1_0418 | -
acetate reversible transport via proton symport | H+ [extracellular] + Acetate [extracellular] -> H+ [cytoplasm] + Acetate [cytoplasm] | several | - | PAS_chr3_0606 | - Closed in the default model.
acetate transporter | Acetate [extracellular] -> Acetate [cytoplasm] | several | - | PAS_chr1-1_0418 | -
phosphate ER transport via symport | Phosphate [endoplasmic reticulum] + H+ [endoplasmic reticulum] <-> H+ [cytoplasm] + Phosphate [cytoplasm] | several | - | - | -
ATP transport into ER via diffusion | ATP [cytoplasm] <-> ATP [endoplasmic reticulum] | several | - | - | -
ADP transport into ER via diffusion | ADP [cytoplasm] <-> ADP [endoplasmic reticulum] | several | - | - | -
Phosphatidylinositol transport into ER | phosphatidyl-1D-myo-inositol, yeast-specific [endoplasmic reticulum] <-> phosphatidyl-1D-myo-inositol, yeast-specific [cytoplasm] | several | - | - | -
CDP tranport into peroxisomes via diffusion | CDP [endoplasmic reticulum] <-> CDP [cytoplasm] | several | - | - | -
UDP-D-glucose transport to ER | UDP-glucose [cytoplasm] <-> UDP-glucose [endoplasmic reticulum] | several | - | - | -
CTP transport into ER via diffusion | CTP [cytoplasm] <-> CTP [endoplasmic reticulum] | several | - | - | -
ADP-ATP ER transport | ATP [cytoplasm] + ADP [endoplasmic reticulum] <-> ADP [cytoplasm] + ATP [endoplasmic reticulum] | several | - | - | -
GDP-D-Mannose transport into ER | GDP-D-mannose [cytoplasm] <-> GDP-D-mannose [endoplasmic reticulum] | several | - | - | -
L-Cystine ER transport | L-Cystine [endoplasmic reticulum] <-> L-Cystine [cytoplasm] | several | - | - | -
UMP transport | UMP [endoplasmic reticulum] -> UMP [cytoplasm] | several | - | - | -
acp permease | acyl carrier protein [extracellular] -> acyl carrier protein [cytoplasm] | several | - | - | -
Acyl carrier protein transport, mitochondrial | acyl carrier protein [mitochondrion] <-> acyl carrier protein [cytoplasm] | several | - | - | -
Chitosan permease | Chitosan [extracellular] <-> Chitosan [cytoplasm] | several | - | - | -
Growth | Biomass [cytoplasm] -> Biomass [extracellular] | several | - | - | -
Orthophosphate golgi transport | H+ [cytoplasm] + Phosphate [cytoplasm] <-> Phosphate [Golgi] + H+ [Golgi] | several | - | - | -
ADP-ATP golgi transport | ATP [cytoplasm] + ADP [Golgi] + H+ [Golgi] <-> H+ [cytoplasm] + ADP [cytoplasm] + ATP [Golgi] | several | - | - | -
Nicotinamine Mitochondrial permease | Nicotinamide [cytoplasm] <-> Nicotinamide [mitochondrion] | several | - | - | -
O-acetyl-L-homoserine mitochondrial permease | O-Acetyl-L-homoserine [cytoplasm] <-> O-Acetyl-L-homoserine [mitochondrion] | several | - | - | -
L-homoserine mitochondrial permease | L-Homoserine [mitochondrion] <-> L-Homoserine [cytoplasm] | several | - | - | -
1-Pyrroline-5-carboxylate transport into mitochondria | 1-Pyrroline-5-carboxylate [mitochondrion] <-> 1-Pyrroline-5-carboxylate [cytoplasm] | several | - | - | -
Glutathione transport into mitochondria | Reduced glutathione [mitochondrion] <-> Reduced glutathione [cytoplasm] | several | - | - | -
gthrd transport into ER | Reduced glutathione [cytoplasm] <-> Reduced glutathione [endoplasmic reticulum] | several | - | - | -
Reduced glutathione via ABC system (vacuolar) | H2O [vacuole] + Reduced glutathione [cytoplasm] + ATP [vacuole] -> Phosphate [vacuole] + H+ [vacuole] + ADP [vacuole] + Reduced glutathione [vacuole] | several | - | PAS_chr1-4_0619 | -
O-acetyl-L-serine mitochondrial permease | O-Acetyl-L-serine [cytoplasm] <-> O-Acetyl-L-serine [mitochondrion] | several | - | - | -
N2-acetyl-L-ornithine mitochondrial permease | N-Acetylornithine [cytoplasm] -> N-Acetylornithine [mitochondrion] | several | - | - | - Closed in the default model.
dihydroorotate mitochondrial permease | (S)-Dihydroorotate [cytoplasm] <-> (S)-Dihydroorotate [mitochondrion] | several | - | - | -
2-acetolactate mitochondrial permease | (S)-2-Acetolactate [mitochondrion] <-> (S)-2-Acetolactate [cytoplasm] | several | - | - | -
carbamoyl phosphate mitochondrial permease | Carbamoyl phosphate [cytoplasm] <-> Carbamoyl phosphate [mitochondrion] | several | - | - | -
coproporphyrinogen III mitochondrial permease | Coproporphyrinogen III [cytoplasm] <-> Coproporphyrinogen III [mitochondrion] | several | - | - | -
Homocitrate transport into mitochondria | Homocitrate [cytoplasm] <-> Homocitrate [mitochondrion] | several | - | - | -
lactaldehyd mitochondrial permease | L-Lactaldehyde [cytoplasm] <-> L-Lactaldehyde [mitochondrion] | several | - | - | -
L-kynurenine mitochondrial permease | L-Kynurenine [cytoplasm] <-> L-Kynurenine [mitochondrion] | several | - | - | -
trans,trans,cis-Geranylgeranyl diphosphate transport into mitochondria | trasn,trans,cis-Geranylgeranyl diphosphate [cytoplasm] <-> trasn,trans,cis-Geranylgeranyl diphosphate [mitochondrion] | several | - | - | -
(R)-2,3-Dihydroxy-3-methylpentanoate mitochondrial transport | (R)-2,3-Dihydroxy-3-methylpentanoate [mitochondrion] <-> (R)-2,3-Dihydroxy-3-methylpentanoate [cytoplasm] | several | - | - | -
Crotonoyl-CoA transport into peroxisomes via diffusion | Crotonoyl-CoA [peroxisome] <-> Crotonoyl-CoA [cytoplasm] | several | - | - | -
Dihydroxyacetone transport via facilitated diffusion | Dihydroxyacetone [vacuole] <-> Dihydroxyacetone [cytoplasm] | several | - | - | -
Dihydroxyacetone peroxisomal transport | Dihydroxyacetone [peroxisome] <-> Dihydroxyacetone [cytoplasm] | several | - | - | -
GDP-GTP transport into vacuole | GDP [cytoplasm] + GTP [vacuole] <-> GTP [cytoplasm] + GDP [vacuole] | several | - | - | -
Mannose transport | D-Mannose [vacuole] <-> D-Mannose [cytoplasm] | several | - | - | -
GTP transport into vacuole via diffusion | GTP [cytoplasm] <-> GTP [vacuole] | several | - | - | -
D-mannitol transport via passive diffusion | D-Mannitol [extracellular] <-> D-Mannitol [cytoplasm] | several | - | - | -
Methanol extracellular transport | Methanol [cytoplasm] <-> Methanol [extracellular] | several | - | - | -
Methanol peroxisomal transport | Methanol [cytoplasm] <-> Methanol [peroxisome] | several | - | - | -
oxygen peroxisomal transport | Oxygen [peroxisome] <-> Oxygen [cytoplasm] | several | - | - | -
phosphatidylserine vacuolar transport, yeast-specific | phosphatidylserine, yeast-specific [cytoplasm] <-> phosphatidylserine, yeast-specific [vacuole] | several | - | - | -
phosphatidylethanolamine vacuolar transport, yeast-specific | phosphatidylethanolamine, yeast-specific [cytoplasm] <-> phosphatidylethanolamine, yeast-specific [vacuole] | several | - | - | -
L-arabinitol transport via passive diffusion | L-Arabinitol [extracellular] <-> L-Arabinitol [cytoplasm] | several | - | - | -
glycerol-3-phosphate shuttle | Glycerol 3-phosphate [cytoplasm] <-> Glycerol 3-phosphate [mitochondrion] | several | - | - | -
phosphatidylserine mitochondrial  transport, yeast-specific | phosphatidylserine, yeast-specific [cytoplasm] <-> phosphatidylserine, yeast-specific [mitochondrion] | several | - | - | -
phosphatidylethanolamine mitochondrial transport, yeast-specific | phosphatidylethanolamine, yeast-specific [cytoplasm] <-> phosphatidylethanolamine, yeast-specific [mitochondrion] | several | - | - | -
Glyceraldehyde 3-phosphate peroxisomal transport | Glyceraldehyde 3-phosphate [peroxisome] <-> Glyceraldehyde 3-phosphate [cytoplasm] | several | - | - | -
formaldehyde peroxisomal transport | Formaldehyde [peroxisome] <-> Formaldehyde [cytoplasm] | several | - | - | -
xylulose-5-phosphate transport | D-Xylulose 5-phosphate [cytoplasm] <-> D-Xylulose 5-phosphate [peroxisome] | several | - | - | -
D-arabinitol transport via passive diffusion | D-Arabitol [cytoplasm] <-> D-Arabitol [extracellular] | several | - | - | -
FAB transport | fab [cytoplasm] -> fab [extracellular] | several | - | - | -
ROL transport | rol [cytoplasm] -> rol [extracellular] | several | - | - | - Closed in the default model.
Dihydroxyacetone phosphate transport from peroxisomes | Dihydroxyacetone phosphate [peroxisome] <-> Dihydroxyacetone phosphate [cytoplasm] | several | - | - | -
Dihydroxyacetone phosphotransferase | Dihydroxyacetone phosphate [cytoplasm] -> Dihydroxyacetone phosphate [vacuole] | several | - | - | -
Tetradecanoate transport out of peroxisome | tetradecanoate [peroxisome] -> tetradecanoate [cytoplasm] | several | - | - | -
Tetradecenoate transport out of peroxisome | tetradecenoate [peroxisome] -> tetradecenoate [cytoplasm] | several | - | - | -
Hexadecanoate transport out of peroxisome | Hexadecanoate [peroxisome] -> Hexadecanoate [cytoplasm] | several | - | - | -
Hexadecanoate transport into ER | Hexadecanoate [cytoplasm] <-> hdca [endoplasmic reticulum] | several | - | - | -
Hexadecenoate transport out of peroxisome | Hexadecenoate [peroxisome] -> Hexadecenoate [cytoplasm] | several | - | - | -
Octadecanoate transport out of peroxisome | octadecanoate [peroxisome] -> octadecanoate [cytoplasm] | several | - | - | -
Octadecenoate transport out of peroxisome | octadecenoate [peroxisome] -> octadecenoate [cytoplasm] | several | - | - | -
oleate transport into ER | octadecenoate [cytoplasm] <-> ocdcea [endoplasmic reticulum] | several | - | - | -
Octadecadienoate transport out of peroxisome | octadecadienoate [peroxisome] -> octadecadienoate [cytoplasm] | several | - | - | -
Octadecadienoate transport out of peroxisome | (9Z,12Z,15Z)-Octadecatrienoic acid [peroxisome] -> (9Z,12Z,15Z)-Octadecatrienoic acid [cytoplasm] | several | - | - | -
Hexacosanoate transport out of peroxisome | hexacosanoate [peroxisome] -> hexacosanoate [cytoplasm] | several | - | - | -
GTP transport into ER | GTP [cytoplasm] <-> GTP [endoplasmic reticulum] | several | - | - | -
GDP transport into ER | GTP [cytoplasm] <-> GDP [endoplasmic reticulum] | several | - | - | -
gthox transport into ER | Oxidized glutathione [cytoplasm] <-> Oxidized glutathione [endoplasmic reticulum] | several | - | - | -
hexccoa transport into ER | Hexacosanoyl-CoA [cytoplasm] <-> Hexacosanoyl-CoA [endoplasmic reticulum] | several | - | - | -
Ethanolamine phosphate transport into ER | Ethanolamine phosphate [cytoplasm] <-> ethamp [endoplasmic reticulum] | several | - | - | -
Ceramide-3 (Phytosphingosine:n-C26:0OH) transport into ER | Ceramide-3 (Phytosphingosine:n-C26:0OH) [cytoplasm] <-> Ceramide 3 Phytosphingosinen C260OH C44H89NO5 [endoplasmic reticulum] | several | - | - | -
GPI-anchor assembly | 6-(alpha-D-glucosaminyl)-1-phosphatidyl-1D-myo-inositol [cytoplasm] -> 6-(alpha-D-glucosaminyl)-1-phosphatidyl-1D-myo-inositol [endoplasmic reticulum] | several | - | - | -
NADH dehydrogenase, mitochondrial | 5 H+ [mitochondrion] + NADH [mitochondrion] + Ubiquinone-6 [mitochondrion] -> NAD+ [mitochondrion] + Ubiquinol-6 [mitochondrion] + 4 H+ [mitochondrial membrane] | several | - | PAS_chr2-1_0456 and PAS_chr3_0808 and PAS_chr4_0120 and PAS_chr2-2_0366 and PAS_chr2-2_0235 and PAS_chr3_0585 and PAS_chr3_0619 and PAS_chr2-2_0462 and PAS_chr2-1_0359 and PAS_chr1-4_0575 and PAS_chr1-4_0371 and PAS_chr4_0535 and PAS_chr4_0355 and PAS_chr3_1188 and PAS_chr4_0142 and PAS_chr1-4_0039 and PAS_chr1-3_0210 and PAS_chr2-2_0169 and PAS_chr2-2_0035 and PAS_chr1-1_0172 and PAS_chr4_0960 and PAS_chr1-3_0117 and PAS_chr1-1_0124 and PAS_chr1-4_0274 and PAS_chr4_0245 and PAS_chr3_0104 and PAS_chr3_0907 and PAS_chr3_0911 and PAS_chr4_0283 and PAS_chr3_1199 | -
adenine transport in via proton symport | H+ [extracellular] + Adenine [extracellular] -> H+ [cytoplasm] + Adenine [cytoplasm] | several | - | PAS_chr1-3_0153 | -
adenine transport in via proton symport | H+ [extracellular] + Adenine [extracellular] -> H+ [cytoplasm] + Adenine [cytoplasm] | several | - | PAS_chr4_0514 | -
adenosine transport in via proton symport | H+ [extracellular] + Adenosine [extracellular] -> H+ [cytoplasm] + Adenosine [cytoplasm] | several | - | PAS_chr2-1_0257 | -
allantoate irreversible uniport | Allantoate [extracellular] -> Allantoate [cytoplasm] | several | - | PAS_chr1-1_0287 | -
S-adenosyl-L-methionine transport in via proton symport | H+ [extracellular] + S-Adenosyl-L-methionine [extracellular] -> H+ [cytoplasm] + S-Adenosyl-L-methionine [cytoplasm] | several | - | PAS_chr1-1_0203 | -
S-Adenosyl-L-methionine reversible transport, mitochondrial | S-Adenosyl-L-methionine [cytoplasm] -> S-Adenosyl-L-methionine [mitochondrion] | several | - | PAS_chr3_0036 | -
S-Adenosyl-L-methionine reversible transport, mitochondrial | S-Adenosyl-L-methionine [mitochondrion] -> S-Adenosyl-L-methionine [cytoplasm] | several | - | PAS_chr3_0036 | -
ATPase, cytosolic | H2O [cytoplasm] + ATP [cytoplasm] -> Phosphate [cytoplasm] + ADP [cytoplasm] + H+ [extracellular] | several | - | PAS_chr1-1_0002 | -
ATP synthase, Golgi Apparatus | 3 H+ [cytoplasm] + ADP [Golgi] + Phosphate [Golgi] -> ATP [Golgi] + H2O [Golgi] + 2 H+ [Golgi] | several | - | PAS_chr3_0704 and PAS_chr4_0990 and PAS_chr1-1_0195 and PAS_chr3_1236 and PAS_chr2-1_0687 and PAS_c131_0021 and PAS_chr3_1040 and PAS_chr1-3_0066 and PAS_chr2-2_0227 and PAS_chr4_0255 and PAS_chr4_0674 and PAS_chr1-1_0309 and PAS_chr2-1_0246 | -
ADP/ATP transporter, mitochondrial | ADP [cytoplasm] + ATP [mitochondrion] -> ATP [cytoplasm] + ADP [mitochondrion] | several | - | PAS_chr4_0210 | -
Biotin uptake | H+ [extracellular] + Biotin [extracellular] -> H+ [cytoplasm] + Biotin [cytoplasm] | several | - | PAS_c034_0024 | -
choline transport via proton symport | H+ [extracellular] + Choline [extracellular] -> H+ [cytoplasm] + Choline [cytoplasm] | several | - | PAS_chr3_0511 | -
cytosine transport in via proton symport | H+ [extracellular] + Cytosine [extracellular] -> H+ [cytoplasm] + Cytosine [cytoplasm] | several | - | PAS_chr1-3_0153 | -
cytosine transport in via proton symport | H+ [extracellular] + Cytosine [extracellular] -> H+ [cytoplasm] + Cytosine [cytoplasm] | several | - | PAS_chr4_0514 | -
cytidine transport in via proton symport | H+ [extracellular] + Cytidine [extracellular] -> H+ [cytoplasm] + Cytidine [cytoplasm] | several | - | PAS_chr2-1_0257 | -
fatty acid peroxisomal transport via ABC system | H2O [cytoplasm] + ATP [cytoplasm] + Tetradecenoyl-CoA [cytoplasm] -> H+ [cytoplasm] + Phosphate [cytoplasm] + ADP [cytoplasm] + Tetradecenoyl-CoA [peroxisome] | several | - | PAS_chr3_0822 | -
fatty acid peroxisomal transport via ABC system | H2O [cytoplasm] + ATP [cytoplasm] + Tetradecenoyl-CoA [cytoplasm] -> H+ [cytoplasm] + Phosphate [cytoplasm] + ADP [cytoplasm] + Tetradecenoyl-CoA [peroxisome] | several | - | PAS_chr2-2_0272 | -
fatty acyl-CoA peroxisomal transport via ABC system | H2O [cytoplasm] + ATP [cytoplasm] + Hexadecenoyl-CoA [cytoplasm] -> H+ [cytoplasm] + Phosphate [cytoplasm] + ADP [cytoplasm] + Hexadecenoyl-CoA [peroxisome] | several | - | PAS_chr3_0822 | -
fatty acyl-CoA peroxisomal transport via ABC system | H2O [cytoplasm] + ATP [cytoplasm] + Hexadecenoyl-CoA [cytoplasm] -> H+ [cytoplasm] + Phosphate [cytoplasm] + ADP [cytoplasm] + Hexadecenoyl-CoA [peroxisome] | several | - | PAS_chr2-2_0272 | -
D-fructose transport in via proton symport | H+ [extracellular] + D-Fructose [extracellular] -> H+ [cytoplasm] + D-Fructose [cytoplasm] | several | - | PAS_chr1-4_0570 | -
D-galactose transport in via proton symport | H+ [extracellular] + D-Galactose [extracellular] -> H+ [cytoplasm] + D-Galactose [cytoplasm] | several | - | PAS_chr1-4_0570 | -
D-galactose transport in via proton symport | H+ [extracellular] + D-Galactose [extracellular] -> H+ [cytoplasm] + D-Galactose [cytoplasm] | several | - | PAS_chr1-1_0028 | -
glucose transport (uniport) | D-Glucose [extracellular] -> D-Glucose [cytoplasm] | several | - | PAS_chr1-4_0570 | -
glucose transport (uniport) | D-Glucose [extracellular] -> D-Glucose [cytoplasm] | several | - | PAS_chr1-1_0028 | -
glutathione transport | Reduced glutathione [extracellular] -> Reduced glutathione [cytoplasm] | several | - | PAS_chr4_0005 | -
inositol transport in via proton symport | H+ [extracellular] + myo-Inositol [extracellular] -> H+ [cytoplasm] + myo-Inositol [cytoplasm] | several | - | PAS_chr2-1_0489 | -
maltose transport in via proton symport | H+ [extracellular] + Maltose [extracellular] -> H+ [cytoplasm] + Maltose [cytoplasm] | several | - | PAS_chr4_0011 | -
D-mannose transport in via proton symport | H+ [extracellular] + D-Mannose [extracellular] -> H+ [cytoplasm] + D-Mannose [cytoplasm] | several | - | PAS_chr1-4_0570 | -
S-methylmethionine permease | H+ [extracellular] + S-Methyl-L-methionine [extracellular] -> H+ [cytoplasm] + S-Methyl-L-methionine [cytoplasm] | several | - | PAS_chr1-1_0203 | -
NADH dehydrogenase, cytosolic/mitochondrial | H+ [cytoplasm] + NADH [cytoplasm] + Ubiquinone-6 [mitochondrion] -> NAD+ [cytoplasm] + Ubiquinol-6 [mitochondrion] | several | - | PAS_chr1-4_0299 | -
sodium proton antiporter (H:NA is 1:1) | H+ [extracellular] + Sodium [cytoplasm] -> H+ [cytoplasm] + Sodium [extracellular] | several | - | PAS_chr3_0409 | -
sodium proton antiporter (H:NA is 1:1) | H+ [cytoplasm] + Sodium [extracellular] -> H+ [extracellular] + Sodium [cytoplasm] | several | - | PAS_chr3_0409 | -
phosphate transporter, mitochondrial | H+ [cytoplasm] + Phosphate [cytoplasm] -> H+ [mitochondrion] + Phosphate [mitochondrion] | several | - | PAS_chr1-4_0615 | -
phosphate transporter, mitochondrial | H+ [mitochondrion] + Phosphate [mitochondrion] -> H+ [cytoplasm] + Phosphate [cytoplasm] | several | - | PAS_chr1-4_0615 | -
Thiamine transport in via proton symport | H+ [extracellular] + Thiamine [extracellular] -> H+ [cytoplasm] + Thiamine [cytoplasm] | several | - | PAS_chr3_0649 | -
uracil transport in via proton symport | H+ [extracellular] + Uracil [extracellular] -> H+ [cytoplasm] + Uracil [cytoplasm] | several | - | PAS_chr3_0022 | -
uridine transport in via proton symport | H+ [extracellular] + Uridine [extracellular] -> H+ [cytoplasm] + Uridine [cytoplasm] | several | - | PAS_chr2-1_0257 | -
uridine transport in via proton symport | H+ [extracellular] + Uridine [extracellular] -> H+ [cytoplasm] + Uridine [cytoplasm] | several | - | PAS_chr3_0022 | -
dihydoorotic acid (ubiquinone-6), irreversible | Ubiquinone-6 [mitochondrion] + (S)-Dihydroorotate [cytoplasm] -> Ubiquinol-6 [mitochondrion] + Orotate [cytoplasm] | several | - | PAS_chr2-2_0021 | -
orotate mitochondrial permease | Orotate [cytoplasm] <-> Orotate [mitochondrion] | several | - | - | -
N,N-bisformyl-dityrosine transport (extracellular) | N,N-bisformyl-dityrosine [cytoplasm] -> N,N-bisformyl-dityrosine [extracellular] | several | - | PAS_chr2-2_0065 | -
ammonia transport (efflux, cytosol to extracellular) | Ammonium [cytoplasm] -> Ammonium [extracellular] | several | - | PAS_chr1-1_0158 | -
sulfite transport (efflux, cytosol to extracellular) | Sulfite [cytoplasm] -> Sulfite [extracellular] | several | - | PAS_chr2-2_0276 | -
spermine transport via proton antiport irreversible | H+ [cytoplasm] + Spermine [extracellular] -> H+ [extracellular] + Spermine [cytoplasm] | several | - | PAS_chr1-4_0194 | -
spermine transport via proton antiport irreversible | H+ [cytoplasm] + Spermine [extracellular] -> H+ [extracellular] + Spermine [cytoplasm] | several | - | PAS_chr4_0836 | -
spermine transport via proton antiport irreversible | H+ [cytoplasm] + Spermine [extracellular] -> H+ [extracellular] + Spermine [cytoplasm] | several | - | PAS_chr1-4_0090 | -
GDP-mannose antiport | GMP [Golgi] + GDP-D-mannose [cytoplasm] -> GMP [cytoplasm] + GDP-D-mannose [Golgi] | several | - | PAS_chr3_0916 | -
UDPgalactose transport (Golgi apparatus) | UDPgalactose [cytoplasm] -> UDPgalactose [Golgi] | several | - | PAS_chr2-1_0692 | -
CTP/CMP antiport | 2 H+ [cytoplasm] + CTP [cytoplasm] + CMP [mitochondrion] -> 2 H+ [mitochondrion] + CMP [cytoplasm] + CTP [mitochondrion] | several | - | PAS_chr1-4_0423 | -
Thiamine diphosphate transport, mitochondria | Thiamine diphosphate [cytoplasm] -> Thiamine diphosphate [mitochondrion] | several | - | PAS_chr3_0756 | -
L-glutamate transport out via proton symport, vacuolar | H+ [vacuole] + L-Glutamate [vacuole] -> H+ [cytoplasm] + L-Glutamate [cytoplasm] | several | - | PAS_chr2-2_0160 | -
L-glutamate transport via proton symport, reversible | H+ [cytoplasm] + L-Glutamate [cytoplasm] -> H+ [extracellular] + L-Glutamate [extracellular] | several | - | PAS_chr4_0287 | -
L-glutamate transport via proton symport, reversible | H+ [extracellular] + L-Glutamate [extracellular] -> H+ [cytoplasm] + L-Glutamate [cytoplasm] | several | - | PAS_chr4_0287 | -
L-glutamate transport via proton symport, reversible | H+ [cytoplasm] + L-Glutamate [cytoplasm] -> H+ [extracellular] + L-Glutamate [extracellular] | several | - | PAS_chr1-4_0479 | -
L-glutamate transport via proton symport, reversible | H+ [extracellular] + L-Glutamate [extracellular] -> H+ [cytoplasm] + L-Glutamate [cytoplasm] | several | - | PAS_chr1-4_0479 | -
L-glutamate transport via proton symport, reversible | H+ [cytoplasm] + L-Glutamate [cytoplasm] -> H+ [extracellular] + L-Glutamate [extracellular] | several | - | PAS_chr1-4_0601 | -
L-glutamate transport via proton symport, reversible | H+ [extracellular] + L-Glutamate [extracellular] -> H+ [cytoplasm] + L-Glutamate [cytoplasm] | several | - | PAS_chr1-4_0601 | -
L-glutamate transport via proton symport, reversible | H+ [cytoplasm] + L-Glutamate [cytoplasm] -> H+ [extracellular] + L-Glutamate [extracellular] | several | - | PAS_chr1-1_0030 | -
L-glutamate transport via proton symport, reversible | H+ [extracellular] + L-Glutamate [extracellular] -> H+ [cytoplasm] + L-Glutamate [cytoplasm] | several | - | PAS_chr1-1_0030 | -
L-glutamate transport via proton symport, reversible | H+ [cytoplasm] + L-Glutamate [cytoplasm] -> H+ [extracellular] + L-Glutamate [extracellular] | several | - | PAS_chr1-1_0028 | -
L-glutamate transport via proton symport, reversible | H+ [extracellular] + L-Glutamate [extracellular] -> H+ [cytoplasm] + L-Glutamate [cytoplasm] | several | - | PAS_chr1-1_0028 | -
Glutamate transport (uniporter), mitochondrial | L-Glutamate [cytoplasm] -> L-Glutamate [mitochondrion] | several | - | PAS_chr3_0434 | -
Aspartate-glutamate transporter | L-Glutamate [cytoplasm] + L-Aspartate [mitochondrion] -> L-Glutamate [mitochondrion] + L-Aspartate [cytoplasm] | several | - | PAS_chr3_0434 | -
L-aspartate reversible transport via proton symport | H+ [cytoplasm] + L-Aspartate [cytoplasm] -> L-Aspartate [extracellular] + H+ [extracellular] | several | - | PAS_chr4_0287 | -
L-aspartate reversible transport via proton symport | L-Aspartate [extracellular] + H+ [extracellular] -> H+ [cytoplasm] + L-Aspartate [cytoplasm] | several | - | PAS_chr4_0287 | -
L-aspartate reversible transport via proton symport | H+ [cytoplasm] + L-Aspartate [cytoplasm] -> L-Aspartate [extracellular] + H+ [extracellular] | several | - | PAS_chr1-4_0601 | -
L-aspartate reversible transport via proton symport | L-Aspartate [extracellular] + H+ [extracellular] -> H+ [cytoplasm] + L-Aspartate [cytoplasm] | several | - | PAS_chr1-4_0601 | -
L-aspartate reversible transport via proton symport | H+ [cytoplasm] + L-Aspartate [cytoplasm] -> L-Aspartate [extracellular] + H+ [extracellular] | several | - | PAS_chr1-1_0030 | -
L-aspartate reversible transport via proton symport | L-Aspartate [extracellular] + H+ [extracellular] -> H+ [cytoplasm] + L-Aspartate [cytoplasm] | several | - | PAS_chr1-1_0030 | -
L-aspartate reversible transport via proton symport | H+ [cytoplasm] + L-Aspartate [cytoplasm] -> L-Aspartate [extracellular] + H+ [extracellular] | several | - | PAS_chr2-1_0649 | -
L-aspartate reversible transport via proton symport | L-Aspartate [extracellular] + H+ [extracellular] -> H+ [cytoplasm] + L-Aspartate [cytoplasm] | several | - | PAS_chr2-1_0649 | -
Aspartate-glutamate transporter | L-Glutamate [cytoplasm] + L-Aspartate [mitochondrion] -> L-Glutamate [mitochondrion] + L-Aspartate [cytoplasm] | several | - | PAS_chr4_0592 | -
Taurcholate via ABC system (vacuolar) | H2O [vacuole] + ATP [vacuole] + taurocholic acid [cytoplasm] -> Phosphate [vacuole] + H+ [vacuole] + ADP [vacuole] + taurocholic acid [vacuole] | several | - | PAS_chr1-1_0220 | -
UDPglucose:dolichyl-phosphate beta-D-glucosyltransferase | UDP-glucose [cytoplasm] + Dolichyl phosphate [cytoplasm] -> UDP [cytoplasm] + Dolichyl beta-D-glucosyl phosphate [endoplasmic reticulum] | several | - | PAS_chr3_0552 | -
Mitochondrial NAD+ transporter, involved in the transport of NAD+ into the mitochondria | NAD+ [cytoplasm] -> NAD+ [mitochondrion] | several | - | PAS_chr2-1_0419 | -
Mitochondrial NAD+ transporter, involved in the transport of NAD+ into the mitochondria | NAD+ [mitochondrion] -> NAD+ [cytoplasm] | several | - | PAS_chr2-1_0419 | -
Mitochondrial NAD+ transporter, involved in the transport of NAD+ into the mitochondria | NAD+ [cytoplasm] -> NAD+ [mitochondrion] | several | - | PAS_chr3_0099 | -
Mitochondrial NAD+ transporter, involved in the transport of NAD+ into the mitochondria | NAD+ [mitochondrion] -> NAD+ [cytoplasm] | several | - | PAS_chr3_0099 | -
peroxisomal transport of (9Z,12Z,15Z)-Octadecatrienoyl-CoA | H2O [cytoplasm] + ATP [cytoplasm] + (9Z,12Z,15Z)-Octadecatrienoyl-CoA [cytoplasm] -> H+ [cytoplasm] + Phosphate [cytoplasm] + ADP [cytoplasm] + (9Z,12Z,15Z)-Octadecatrienoyl-CoA [peroxisome] | several | - | PAS_chr3_0822 | -
peroxisomal transport of (9Z,12Z,15Z)-Octadecatrienoyl-CoA | H2O [cytoplasm] + ATP [cytoplasm] + (9Z,12Z,15Z)-Octadecatrienoyl-CoA [cytoplasm] -> H+ [cytoplasm] + Phosphate [cytoplasm] + ADP [cytoplasm] + (9Z,12Z,15Z)-Octadecatrienoyl-CoA [peroxisome] | several | - | PAS_chr2-2_0272 | -
peroxisomal transport of tetracosanoyl-CoA | H2O [cytoplasm] + ATP [cytoplasm] + Tetracosanoyl-CoA [cytoplasm] -> H+ [cytoplasm] + Phosphate [cytoplasm] + ADP [cytoplasm] + Tetracosanoyl-CoA [peroxisome] | several | - | PAS_chr3_0822 | -
peroxisomal transport of tetracosanoyl-CoA | H2O [cytoplasm] + ATP [cytoplasm] + Tetracosanoyl-CoA [cytoplasm] -> H+ [cytoplasm] + Phosphate [cytoplasm] + ADP [cytoplasm] + Tetracosanoyl-CoA [peroxisome] | several | - | PAS_chr2-2_0272 | -
peroxisomal transport of hexacosanoyl-CoA | H2O [cytoplasm] + ATP [cytoplasm] + Hexacosanoyl-CoA [cytoplasm] -> H+ [cytoplasm] + Phosphate [cytoplasm] + ADP [cytoplasm] + Hexacosanoyl-CoA [peroxisome] | several | - | PAS_chr3_0822 | -
peroxisomal transport of hexacosanoyl-CoA | H2O [cytoplasm] + ATP [cytoplasm] + Hexacosanoyl-CoA [cytoplasm] -> H+ [cytoplasm] + Phosphate [cytoplasm] + ADP [cytoplasm] + Hexacosanoyl-CoA [peroxisome] | several | - | PAS_chr2-2_0272 | -
Inorganic phosphate exchange, diffusion | H+ [cytoplasm] + Phosphate [cytoplasm] -> Phosphate [vacuole] + H+ [vacuole] | several | - | PAS_chr3_0495 | -
Inorganic phosphate exchange, diffusion | Phosphate [vacuole] + H+ [vacuole] -> H+ [cytoplasm] + Phosphate [cytoplasm] | several | - | PAS_chr3_0495 | -
fatty acyl-CoA peroxisomal transport via ABC system | H2O [cytoplasm] + ATP [cytoplasm] + Octadecynoyl-CoA [cytoplasm] -> H+ [cytoplasm] + Phosphate [cytoplasm] + ADP [cytoplasm] + Octadecynoyl-CoA [peroxisome] | several | - | PAS_chr3_0822 | -